Urea cycle in Bacteroides stercoris
Subsystem of Bifidobacterium stercoris ATCC 43183 (AlGepe/BioDataAnalysis), a genome-scale metabolic model of Bacteroides stercoris. It holds 5 reactions and 4 genes.

1. N-acetyl-g-glutamyl-phosphate reductase, EC 1.2.1.38
   Nicotinamide adenine dinucleotide phosphate + hydrogenphosphate + 2-acetamido-5-oxopentanoate <-> proton + Nicotinamide adenine dinucleotide phosphate - reduced + N-acetyl-L-gamma-glutamyl phosphate(3-)  (cytosol)
   Genes: g.239977.CDS.973

2. L-glutamate 5-semialdehyde dehydratase (spontaneous), EC 2.4.1.38
   L-Glutamate 5-semialdehyde -> Water + proton + 1-Pyrroline-5-carboxylate  (cytosol)
   Genes: unknown gene

3. L Citrulline N5 carbamoyldihydrolase
   Water + 2 proton + L-citrulline <-> Ammonium + carbon dioxide + Ornithine  (cytosol)
   Genes: g.239977.CDS.991

4. ornithine carbamoyltransferase, EC 2.1.3.3
   Carbamoyl phosphate + Ornithine <-> proton + hydrogenphosphate + L-citrulline  (cytosol)
   Genes: g.239977.CDS.890

5. Ornithine Decarboxylase, EC 4.1.1.17
   proton + Ornithine -> carbon dioxide + Putrescine  (cytosol)
   Genes: g.239977.CDS.1740